One subsystem of EMBL GEMs Klebsiella aerogenes KCTC 2190, a genome-scale metabolic model of Klebsiella aerogenes KCTC 2190: 143 reactions and 106 genes.
The model file names no subsystems; reactions are grouped by the subsystem or pathway that their identifiers have in BiGG, VMH, KEGG or MetaCyc, so a group may be only a fragment of its pathway.

1. 2',3'-cyclic-nucleotide phosphodiesterase (UMP) (periplasm), EC 3.1.4.16
   2',3'-Cyclic UMP + H2O => 3'-UMP + H+  (periplasm)
   Genes: YP_004592099.1

2. 3'-nucleotidase (UMP) (periplasm), EC 3.1.3.6
   3'-UMP + H2O => Phosphate + Uridine  (periplasm)
   Genes: YP_004592099.1

3. 2',3'-cyclic-nucleotide phosphodiesterase (CMP) (periplasm), EC 3.1.4.16
   2',3'-Cyclic CMP + H2O => 3'-cmp + H+  (periplasm)
   Genes: YP_004592099.1

4. 3'-nucleotidase (CMP) (periplasm), EC 3.1.3.6
   3'-cmp + H2O => Cytidine + Phosphate  (periplasm)
   Genes: YP_004592099.1

5. 2',3'-cyclic-nucleotide phosphodiesterase (AMP) (periplasm), EC 3.1.4.16
   2',3'-Cyclic AMP + H2O => 3'-AMP + H+  (periplasm)
   Genes: YP_004592099.1

6. 3'-nucleotidase (AMP) (periplasm), EC 3.1.3.6
   3'-AMP + H2O => Adenosine + Phosphate  (periplasm)
   Genes: YP_004592099.1

7. 2',3'-cyclic-nucleotide phosphodiesterase (GMP) (periplasm), EC 3.1.4.16
   2',3'-Cyclic GMP + H2O => 3'-GMP + H+  (periplasm)
   Genes: YP_004592099.1

8. 3'-nucleotidase (GMP) (periplasm), EC 3.1.3.6
   3'-GMP + H2O => Guanosine + Phosphate  (periplasm)
   Genes: YP_004592099.1

9. Adenylate kinase, EC 2.7.4.3
   AMP + ATP <=> 2 ADP  (cytosol)
   Genes: YP_004592795.1

10. Adentylate kinase (GTP), EC 2.7.4.4
   AMP + GTP <=> ADP + GDP  (cytosol)
   Genes: YP_004592795.1

11. Adenylate cyclase, EC 4.6.1.1
   ATP => CAMP + Diphosphate  (cytosol)
   Genes: YP_004591777.1

12. 3',5'-cyclic-nucleotide phosphodiesterase, EC 3.1.4.53
   CAMP + H2O => AMP + H+  (cytosol)
   Genes: YP_004590928.1 or YP_004594831.1

13. ADPribose diphosphatase, EC 3.6.1.13
   ADPribose + H2O => AMP + 2 H+ + Alpha-D-Ribose 5-phosphate  (cytosol)
   Genes: YP_004590930.1 or YP_004591248.1 or YP_004591541.1

14. AMP nucleosidase, EC 3.2.2.4
   AMP + H2O => Adenine + Alpha-D-Ribose 5-phosphate  (cytosol)
   Genes: YP_004594819.1

15. Adenine deaminase, EC 3.5.4.2
   Adenine + H+ + H2O => Hypoxanthine + Ammonium  (cytosol)
   Genes: YP_004592279.1 or YP_004594919.1

16. Hypoxanthine dehydrogenase, EC 1.17.1.4
   H2O + Hypoxanthine + NAD+ => H+ + NADH + Xanthine  (cytosol)
   Genes: YP_004593712.1 or YP_004593723.1

17. Purine-nucleoside phosphorylase (Xanthosine), EC 2.4.2.1
   Phosphate + Xanthosine <=> Alpha-D-Ribose 1-phosphate + Xanthine  (cytosol)
   Genes: YP_004592314.1

18. Purine-nucleoside phosphorylase (Adenosine), EC 2.4.2.1
   Adenosine + Phosphate <=> Adenine + Alpha-D-Ribose 1-phosphate  (cytosol)
   Genes: YP_004592314.1

19. Adenine phosphoribosyltransferase, EC 2.4.2.8
   Adenine + 5-Phospho-alpha-D-ribose 1-diphosphate => AMP + Diphosphate  (cytosol)
   Genes: YP_004592790.1

20. Purine-nucleoside phosphorylase (Deoxyadenosine), EC 2.4.2.1
   Deoxyadenosine + Phosphate <=> 2-Deoxy-D-ribose 1-phosphate + Adenine  (cytosol)
   Genes: YP_004592314.1

21. Deoxyuridine phosphorylase, EC 2.4.2.4
   Deoxyuridine + Phosphate <=> 2-Deoxy-D-ribose 1-phosphate + Uracil  (cytosol)
   Genes: YP_004592312.1 or YP_004592314.1

22. Purine-nucleoside phosphorylase (Deoxyguanosine), EC 2.4.2.4
   Deoxyguanosine + Phosphate <=> 2-Deoxy-D-ribose 1-phosphate + Guanine  (cytosol)
   Genes: YP_004592314.1

23. Purine-nucleoside phosphorylase (Deoxyinosine), EC 2.4.2.4
   Deoxyinosine + Phosphate <=> 2-Deoxy-D-ribose 1-phosphate + Hypoxanthine  (cytosol)
   Genes: YP_004592314.1

24. Thymidine phosphorylase, EC 2.4.2.4
   Phosphate + Thymidine <=> 2-Deoxy-D-ribose 1-phosphate + Thymine  (cytosol)
   Genes: YP_004592312.1

25. Hypoxanthine phosphoribosyltransferase (Hypoxanthine), EC 2.4.2.8
   Hypoxanthine + 5-Phospho-alpha-D-ribose 1-diphosphate => IMP + Diphosphate  (cytosol)
   Genes: YP_004592484.1 or YP_004592583.1

26. 5'-nucleotidase (IMP), EC 3.1.3.5
   H2O + IMP => Inosine + Phosphate  (cytosol)
   Genes: YP_004590586.1 or YP_004592800.1 or YP_004593970.1

27. Inosine hydrolase, EC 3.2.2.8
   H2O + Inosine => Hypoxanthine + D-Ribose  (cytosol)
   Genes: YP_004592368.1

28. Purine-nucleoside phosphorylase (Inosine), EC 2.4.2.15
   Inosine + Phosphate <=> Hypoxanthine + Alpha-D-Ribose 1-phosphate  (cytosol)
   Genes: YP_004592314.1

29. Purine-nucleoside phosphorylase (Guanosine), EC 2.4.2.15
   Guanosine + Phosphate <=> Guanine + Alpha-D-Ribose 1-phosphate  (cytosol)
   Genes: YP_004592314.1

30. Guanine deaminase, EC 3.5.4.3
   Guanine + H+ + H2O => Ammonium + Xanthine  (cytosol)
   Genes: YP_004590266.1 or YP_004593719.1 or YP_004594025.1

31. Xanthine dehydrogenase, EC 1.17.1.4
   H2O + NAD+ + Xanthine => H+ + NADH + Urate  (cytosol)
   Genes: YP_004593712.1 or YP_004593723.1 or YP_004594032.1

32. Xanthine phosphoribosyltransferase, EC 2.4.2.8
   5-Phospho-alpha-D-ribose 1-diphosphate + Xanthine => Diphosphate + Xanthosine 5'-phosphate  (cytosol)
   Genes: YP_004592583.1

33. 5'-nucleotidase (XMP), EC 3.1.3.5
   H2O + Xanthosine 5'-phosphate => Phosphate + Xanthosine  (cytosol)
   Genes: YP_004590586.1 or YP_004592800.1 or YP_004593970.1

34. Xanthosine hydrolase, EC 3.2.2.1
   H2O + Xanthosine => D-Ribose + Xanthine  (cytosol)
   Genes: YP_004592368.1

35. Guanine phosphoribosyltransferase, EC 2.4.2.8
   Guanine + 5-Phospho-alpha-D-ribose 1-diphosphate => GMP + Diphosphate  (cytosol)
   Genes: YP_004592484.1 or YP_004592583.1

36. Guanylate kinase (GMP:ATP), EC 2.7.4.8
   ATP + GMP <=> ADP + GDP  (cytosol)
   Genes: YP_004591490.1

37. 5'-nucleotidase (GMP), EC 3.1.3.5
   GMP + H2O => Guanosine + Phosphate  (cytosol)
   Genes: YP_004590586.1 or YP_004592800.1 or YP_004593970.1

38. Guanosine kinase, EC 2.7.1.73
   ATP + Guanosine => ADP + GMP + H+  (cytosol)
   Genes: YP_004592797.1

39. Pyrimidine-nucleoside phosphorylase (uracil), EC 2.4.2.3
   Phosphate + Uridine <=> Alpha-D-Ribose 1-phosphate + Uracil  (cytosol)
   Genes: YP_004591800.1

40. Pyrimidine oxygenase
   H+ + NADH + O2 + Uracil => NAD+ + Ureidoacrylate peracid  (cytosol)
   Genes: (YP_004593392.1 and YP_004593397.1) or (YP_004593392.1 and YP_004594190.1)

41. Peroxyureidoacrylate hydrolase, EC 3.5.1.110
   H2O + Ureidoacrylate peracid => Carbamate + H+ + Peroxyaminoacrylate  (cytosol)
   Genes: YP_004593396.1

42. Carbamate deaminase, EC 4.2.1.104
   Carbamate + 2 H+ => CO2 + Ammonium  (cytosol)
   Genes: none (spontaneous)

43. Peroxyaminoacrylate reductase
   NADH + Peroxyaminoacrylate => 3-Aminoacrylate + H2O + NAD+  (cytosol)
   Genes: YP_004593395.1

44. 3-aminoacrylate hydrolase, EC 3.5.1.-
   3-Aminoacrylate + H+ + H2O => Malonate semialdehyde + Ammonium  (cytosol)
   Genes: YP_004593394.1

45. Malonic semialdehyde reductase, EC 1.1.1.298
   H+ + Malonate semialdehyde + NADPH => 3-Hydroxypropanoate + NADP+  (cytosol)
   Genes: YP_004593393.1 or YP_004593876.1

46. Uracil phosphoribosyltransferase, EC 2.4.2.9
   5-Phospho-alpha-D-ribose 1-diphosphate + Uracil => Diphosphate + UMP  (cytosol)
   Genes: YP_004590332.1

47. 5'-nucleotidase (UMP), EC 3.1.3.5
   H2O + UMP => Phosphate + Uridine  (cytosol)
   Genes: YP_004590586.1 or YP_004591784.1 or YP_004592305.1 or YP_004592800.1 or YP_004593970.1

48. Uridine kinase  ATPUridine, EC 2.7.1.48
   ATP + Uridine => ADP + H+ + UMP  (cytosol)
   Genes: YP_004591219.1

49. UMP kinase, EC 2.7.4.4
   ATP + UMP <=> ADP + UDP  (cytosol)
   Genes: YP_004592523.1 or YP_004593222.1

50. Uridine kinase (GTP:Uridine), EC 2.7.1.48
   GTP + Uridine => GDP + H+ + UMP  (cytosol)
   Genes: YP_004591219.1 or YP_004594890.1

51. Insosine kinase, EC 2.7.1.73
   ATP + Inosine => ADP + H+ + IMP  (cytosol)
   Genes: YP_004592797.1

52. Ap4A synthetase, EC 2.7.7
   2 ATP + H+ => P1,P4-Bis(5'-adenosyl) tetraphosphate + Diphosphate  (cytosol)
   Genes: YP_004590773.1 or YP_004592845.1

53. Ap4A hydrolase, EC 3.6.1.41
   P1,P4-Bis(5'-adenosyl) tetraphosphate + H2O => 2 ADP + 2 H+  (cytosol)
   Genes: YP_004592396.1 or YP_004594721.1

54. ATP amine hydrolysis (spontaneous), EC 3.5.4.18
   ATP + H+ + H2O => ITP + Ammonium  (cytosol)
   Genes: none (spontaneous)

55. Adentylate kinase (ITP)
   AMP + ITP <=> ADP + IDP  (cytosol)
   Genes: YP_004592795.1

56. Nucleoside-triphosphatase (ITP), EC 3.6.1.5
   H2O + ITP => H+ + IDP + Phosphate  (cytosol)
   Genes: YP_004592050.1 or YP_004592323.1

57. Nucleoside triphosphate pyrophosphorylase (itp), EC 3.6.1.8
   H2O + ITP => H+ + IMP + Diphosphate  (cytosol)
   Genes: YP_004590845.1

58. Cytosine deaminase, EC 3.5.4.1
   Cytosine + H+ + H2O => Ammonium + Uracil  (cytosol)
   Genes: YP_004590390.1 or YP_004591229.1 or YP_004592846.1

59. Cytidylate kinase (CMP), EC 2.7.4.25
   ATP + CMP <=> ADP + CDP  (cytosol)
   Genes: YP_004593222.1

60. Nucleoside-diphosphate kinase (ATP:CDP), EC 2.7.4.6
   ATP + CDP <=> ADP + CTP  (cytosol)
   Genes: YP_004590362.1 or YP_004592795.1

61. Nucleoside-triphosphatase (CTP), EC 3.6.1.5
   CTP + H2O => CDP + H+ + Phosphate  (cytosol)
   Genes: YP_004592050.1

62. Ribonucleoside-diphosphate reductase (CDP), EC 1.17.4.1
   CDP + Reduced thioredoxin => DCDP + H2O + Oxidized thioredoxin  (cytosol)
   Genes: YP_004591760.1 or YP_004592809.1 or (YP_004590500.1 and YP_004590501.1) or (YP_004595020.1 and YP_004595021.1) or (YP_004590414.1 and YP_004595020.1 and YP_004595021.1) or (YP_004591760.1 and YP_004595020.1 and YP_004595021.1) or (YP_004592809.1 and YP_004595020.1 and YP_004595021.1)

63. Cytidylate kinase (dCMP), EC 2.7.4.25
   ATP + DCMP <=> ADP + DCDP  (cytosol)
   Genes: YP_004593222.1

64. Nucleoside-diphosphate kinase (ATP:dCDP), EC 2.7.4.6
   ATP + DCDP <=> ADP + DCTP  (cytosol)
   Genes: YP_004590362.1 or YP_004592795.1

65. DCTP deaminase, EC 3.5.4.13
   DCTP + H+ + H2O => DUTP + Ammonium  (cytosol)
   Genes: YP_004594889.1

66. DUTP diphosphatase, EC 3.6.1.23
   DUTP + H2O => DUMP + H+ + Diphosphate  (cytosol)
   Genes: YP_004591483.1 or YP_004595030.1

67. 5'-nucleotidase (dUMP), EC 3.1.3.89
   DUMP + H2O => Deoxyuridine + Phosphate  (cytosol)
   Genes: YP_004590586.1 or YP_004591784.1 or YP_004592305.1 or YP_004592800.1 or YP_004593970.1 or YP_004595061.1

68. Deoxyuridine kinase (ATP:Deoxyuridine), EC 2.7.1.21
   ATP + Deoxyuridine => ADP + DUMP + H+  (cytosol)
   Genes: YP_004593568.1

69. Thymidylate synthase, EC 2.1.1.45
   DUMP + 5,10-Methylenetetrahydrofolate => 7,8-Dihydrofolate + DTMP  (cytosol)
   Genes: YP_004590641.1 or YP_004591001.1

70. DTMP kinase, EC 2.7.4.9
   ATP + DTMP <=> ADP + DTDP  (cytosol)
   Genes: YP_004593470.1

71. Nucleoside-diphosphate kinase (ATP:dTDP), EC 2.7.4.6
   ATP + DTDP <=> ADP + DTTP  (cytosol)
   Genes: YP_004590362.1 or YP_004592795.1

72. Nucleoside triphosphate pyrophosphorylase (dttp), EC 3.6.1.19
   DTTP + H2O => DTMP + H+ + Diphosphate  (cytosol)
   Genes: YP_004590606.1 or YP_004595030.1

73. 5'-nucleotidase (dTMP), EC 3.1.3.89
   DTMP + H2O => Phosphate + Thymidine  (cytosol)
   Genes: YP_004590586.1 or YP_004591784.1 or YP_004592305.1 or YP_004592800.1 or YP_004593970.1 or YP_004595061.1

74. Thymidine kinase (ATP:thymidine), EC 2.7.1.21
   ATP + Thymidine => ADP + DTMP + H+  (cytosol)
   Genes: YP_004593568.1

75. Uridylate kinase (dUMP), EC 2.7.4.9
   ATP + DUMP <=> ADP + DUDP  (cytosol)
   Genes: YP_004592523.1

76. Nucleoside-diphosphate kinase (ATP:dUDP), EC 2.7.4.6
   ATP + DUDP <=> ADP + DUTP  (cytosol)
   Genes: YP_004590362.1 or YP_004592795.1

77. Nucleoside triphosphate pyrophosphorylase (dctp), EC 3.6.1.65
   DCTP + H2O => DCMP + H+ + Diphosphate  (cytosol)
   Genes: YP_004590606.1 or YP_004594512.1 or YP_004595030.1

78. 5'-nucleotidase (dCMP), EC 3.1.3.89
   DCMP + H2O => Deoxycytidine + Phosphate  (cytosol)
   Genes: YP_004590586.1 or YP_004592800.1 or YP_004593970.1 or YP_004595061.1

79. Deoxycytidine deaminase, EC 3.5.4.5
   Deoxycytidine + H+ + H2O => Deoxyuridine + Ammonium  (cytosol)
   Genes: YP_004594957.1

80. Ribonucleoside-diphosphate reductase (CDP) (glutaredoxin)
   CDP + Glutaredoxin (reduced) => DCDP + Glutaredoxin (oxidized) + H2O  (cytosol)
   Genes: (YP_004590500.1 and YP_004590501.1 and YP_004591455.1) or (YP_004590500.1 and YP_004590501.1 and YP_004593162.1) or (YP_004590500.1 and YP_004590501.1 and YP_004593750.1)

81. Nucleoside triphosphate pyrophosphorylase (ctp), EC 3.6.1.8
   CTP + H2O => CMP + H+ + Diphosphate  (cytosol)
   Genes: YP_004590606.1 or YP_004594512.1

82. Ribonucleoside triphosphate reductase  CTP, EC 1.17.4.2
   CTP + Reduced thioredoxin => DCTP + H2O + Oxidized thioredoxin  (cytosol)
   Genes: YP_004592130.1

83. Ribonucleoside-triphosphate reductase (CTP) (flavodoxin)
   CTP + Flavodoxin (reduced) - obsolete => DCTP + H2O + Flavodoxin (oxidized) - obsolete  (cytosol)
   Genes: (YP_004590778.1 and YP_004592130.1) or (YP_004592130.1 and YP_004593000.1) or (YP_004590778.1 and YP_004591496.1 and YP_004592129.1 and YP_004592130.1) or (YP_004591496.1 and YP_004592129.1 and YP_004592130.1 and YP_004593000.1)

84. Ribonucleoside-triphosphate reductase (CTP) (flavodoxin)
   CTP + 2 Flavodoxin reduced + 2 H+ => DCTP + 2 Flavodoxin semi oxidized + H2O  (cytosol)
   Genes: (YP_004590778.1 and YP_004592130.1) or (YP_004592130.1 and YP_004593000.1) or (YP_004590778.1 and YP_004591496.1 and YP_004592129.1 and YP_004592130.1) or (YP_004591496.1 and YP_004592129.1 and YP_004592130.1 and YP_004593000.1)

85. Diguanylate cyclase
   2 GTP => 2 Diphosphate + Cyclic diguanosine monophosphate  (cytosol)
   Genes: YP_004590278.1 or YP_004590430.1 or YP_004590996.1 or YP_004590997.1 or YP_004592201.1 or YP_004592300.1 or YP_004592448.1 or YP_004592681.1 or YP_004593183.1 or YP_004593762.1 or YP_004593849.1 or YP_004593913.1 or YP_004594462.1 or YP_004594531.1 or YP_004594539.1 or YP_004594548.1 or YP_004594795.1

86. GTP amine hydrolysis (spontaneous)
   GTP + H+ + H2O => Ammonium + XTP  (cytosol)
   Genes: none (spontaneous)

87. Nucleoside triphosphate pyrophosphorylase (xtp), EC 3.6.1.66
   H2O + XTP => H+ + Diphosphate + Xanthosine 5'-phosphate  (cytosol)
   Genes: YP_004590845.1

88. Linear diguanylate phosphodiesterase
   H2O + 5-Phosphoguanylyl(3->5)guanosine => 2 GMP + H+  (cytosol)

89. Nucleoside-diphosphate kinase (ATP:GDP), EC 2.7.4.6
   ATP + GDP <=> ADP + GTP  (cytosol)
   Genes: YP_004590362.1 or YP_004592795.1

90. Nucleoside-diphosphate kinase (ATP:UDP), EC 2.7.4.6
   ATP + UDP <=> ADP + UTP  (cytosol)
   Genes: YP_004590362.1 or YP_004592795.1

91. Nucleoside triphosphate pyrophosphorylase (utp), EC 3.6.1.8
   H2O + UTP => H+ + Diphosphate + UMP  (cytosol)
   Genes: YP_004590606.1

92. Ribonucleoside triphosphate reductase  UTP, EC 1.17.4.2
   Reduced thioredoxin + UTP => DUTP + H2O + Oxidized thioredoxin  (cytosol)
   Genes: YP_004592130.1

93. Ribonucleoside-triphosphate reductase (UTP) (flavodoxin)
   UTP + Flavodoxin (reduced) - obsolete => DUTP + H2O + Flavodoxin (oxidized) - obsolete  (cytosol)
   Genes: (YP_004590778.1 and YP_004592130.1) or (YP_004592130.1 and YP_004593000.1) or (YP_004590778.1 and YP_004591496.1 and YP_004592129.1 and YP_004592130.1) or (YP_004591496.1 and YP_004592129.1 and YP_004592130.1 and YP_004593000.1)

94. Ribonucleoside-triphosphate reductase (UTP) (flavodoxin)
   2 Flavodoxin reduced + 2 H+ + UTP => DUTP + 2 Flavodoxin semi oxidized + H2O  (cytosol)
   Genes: (YP_004590778.1 and YP_004592130.1) or (YP_004592130.1 and YP_004593000.1) or (YP_004590778.1 and YP_004591496.1 and YP_004592129.1 and YP_004592130.1) or (YP_004591496.1 and YP_004592129.1 and YP_004592130.1 and YP_004593000.1)

95. Nicotinate-nucleotide adenylyltransferase, EC 2.7.7.18
   ATP + H+ + Nicotinate D-ribonucleotide <=> Deamino-NAD+ + Diphosphate  (cytosol)
   Genes: YP_004592969.1

96. 5'-nucleotidase (XMP), EC 3.1.3.5
   H2O + Xanthosine 5'-phosphate => Phosphate + Xanthosine  (periplasm)
   Genes: YP_004591900.1 or YP_004592800.1

97. 5'-nucleotidase (IMP), EC 3.1.3.5
   H2O + IMP => Inosine + Phosphate  (periplasm)
   Genes: YP_004591900.1 or YP_004592800.1

98. 5'-nucleotidase (dIMP) (periplasm)
   DIMP + H2O => Deoxyinosine + Phosphate  (periplasm)
   Genes: YP_004591900.1 or YP_004592800.1

99. 5'-nucleotidase (dUMP), EC 3.1.3.89
   DUMP + H2O => Deoxyuridine + Phosphate  (periplasm)
   Genes: YP_004591900.1 or YP_004592800.1

100. 5'-nucleotidase (UMP), EC 3.1.3.5
   H2O + UMP => Phosphate + Uridine  (periplasm)
   Genes: YP_004591900.1 or YP_004592800.1

101. 5'-nucleotidase (dCMP), EC 3.1.3.89
   DCMP + H2O => Deoxycytidine + Phosphate  (periplasm)
   Genes: YP_004591900.1 or YP_004592800.1

102. 5'-nucleotidase (CMP), EC 3.1.3.91
   CMP + H2O => Cytidine + Phosphate  (cytosol)
   Genes: YP_004590586.1 or YP_004592800.1 or YP_004593970.1

103. Cytidine deaminase, EC 3.5.4.5
   Cytidine + H+ + H2O => Ammonium + Uridine  (cytosol)
   Genes: YP_004594957.1

104. Cytidine kinase (GTP), EC 2.7.1.48
   Cytidine + GTP => CMP + GDP + H+  (cytosol)
   Genes: YP_004591219.1 or YP_004594890.1

105. 5'-nucleotidase (CMP), EC 3.1.3.91
   CMP + H2O => Cytidine + Phosphate  (periplasm)
   Genes: YP_004591900.1 or YP_004592800.1

106. 5'-nucleotidase (dTMP), EC 3.1.3.89
   DTMP + H2O => Phosphate + Thymidine  (periplasm)
   Genes: YP_004591900.1 or YP_004592800.1

107. 5'-nucleotidase (dAMP), EC 3.1.3.89
   DAMP + H2O => Deoxyadenosine + Phosphate  (periplasm)
   Genes: YP_004591900.1 or YP_004592800.1

108. 5'-nucleotidase (AMP), EC 3.1.3.5
   AMP + H2O => Adenosine + Phosphate  (cytosol)
   Genes: YP_004590586.1 or YP_004592800.1 or YP_004593970.1

109. Adenosine deaminase, EC 3.5.4.4
   Adenosine + H+ + H2O => Inosine + Ammonium  (cytosol)
   Genes: YP_004593784.1

110. Adenosine kinase, EC 2.7.1.74
   Adenosine + ATP => ADP + AMP + H+  (cytosol)
   Genes: YP_004592795.1

111. 5'-nucleotidase (AMP), EC 3.1.3.5
   AMP + H2O => Adenosine + Phosphate  (periplasm)
   Genes: YP_004591900.1 or YP_004592800.1

112. 5'-nucleotidase (dGMP), EC 3.1.3.89
   DGMP + H2O => Deoxyguanosine + Phosphate  (periplasm)
   Genes: YP_004591900.1 or YP_004592800.1

113. 5'-nucleotidase (GMP), EC 3.1.3.5
   GMP + H2O => Guanosine + Phosphate  (periplasm)
   Genes: YP_004591900.1 or YP_004592800.1

114. Nucleoside-triphosphatase (GTP), EC 3.6.5.6
   GTP + H2O => GDP + H+ + Phosphate  (cytosol)
   Genes: YP_004592050.1

115. Nucleoside-triphosphatase (GTP) (periplasm), EC 3.6.5.6
   GTP + H2O => GDP + H+ + Phosphate  (periplasm)
   Genes: YP_004590719.1

116. Nucleoside triphosphate pyrophosphorylase (gtp), EC 3.6.1.8
   GTP + H2O => GMP + H+ + Diphosphate  (cytosol)
   Genes: YP_004590606.1 or YP_004592454.1

117. Nucleoside triphosphate pyrophosphorylase (atp), EC 3.6.1.8
   ATP + H2O => AMP + H+ + Diphosphate  (cytosol)
   Genes: YP_004590606.1

118. Nucleoside triphosphate tripolyhydrolase
   GTP + H2O => Guanosine + Inorganic triphosphate  (cytosol)
   Genes: YP_004592513.1

119. Ribonucleoside-diphosphate reductase (ADP), EC 1.17.4.1
   ADP + Reduced thioredoxin => DADP + H2O + Oxidized thioredoxin  (cytosol)
   Genes: YP_004591760.1 or YP_004592809.1 or (YP_004595020.1 and YP_004595021.1) or (YP_004590414.1 and YP_004595020.1 and YP_004595021.1) or (YP_004591760.1 and YP_004595020.1 and YP_004595021.1) or (YP_004592809.1 and YP_004595020.1 and YP_004595021.1)

120. Deoxyadenylate kinase, EC 2.7.4.3
   ATP + DAMP <=> ADP + DADP  (cytosol)
   Genes: YP_004590942.1 or YP_004592795.1

121. Nucleoside-diphosphate kinase (ATP:dADP), EC 2.7.4.6
   ATP + DADP <=> ADP + DATP  (cytosol)
   Genes: YP_004590362.1 or YP_004592795.1

122. DATP amine hydrolysis (spontaneous)
   DATP + H+ + H2O => DITP + Ammonium  (cytosol)
   Genes: none (spontaneous)

123. Nucleoside triphosphate pyrophosphorylase (ditp), EC 3.6.1.66
   DITP + H2O => DIMP + H+ + Diphosphate  (cytosol)
   Genes: YP_004590845.1

124. 5'-nucleotidase (dIMP)
   DIMP + H2O => Deoxyinosine + Phosphate  (cytosol)
   Genes: YP_004590586.1 or YP_004593970.1 or YP_004595061.1

125. Nucleoside triphosphate pyrophosphorylase (datp), EC 3.6.1.19
   DATP + H2O => DAMP + H+ + Diphosphate  (cytosol)
   Genes: YP_004590606.1 or YP_004594752.1

126. 5'-nucleotidase (dAMP), EC 3.1.3.89
   DAMP + H2O => Deoxyadenosine + Phosphate  (cytosol)
   Genes: YP_004590586.1 or YP_004592800.1 or YP_004593970.1 or YP_004595061.1

127. Deoxyadenosine deaminase, EC 3.5.4.4
   Deoxyadenosine + H+ + H2O => Deoxyinosine + Ammonium  (cytosol)
   Genes: YP_004593784.1

128. Ribonucleoside-diphosphate reductase (ADP) (glutaredoxin)
   ADP + Glutaredoxin (reduced) => DADP + Glutaredoxin (oxidized) + H2O  (cytosol)
   Genes: (YP_004590500.1 and YP_004590501.1 and YP_004591455.1) or (YP_004590500.1 and YP_004590501.1 and YP_004593162.1) or (YP_004590500.1 and YP_004590501.1 and YP_004593750.1)

129. Ribonucleoside-diphosphate reductase (GDP), EC 1.17.4.1
   GDP + Reduced thioredoxin => DGDP + H2O + Oxidized thioredoxin  (cytosol)
   Genes: YP_004591760.1 or YP_004592809.1 or (YP_004595020.1 and YP_004595021.1) or (YP_004590414.1 and YP_004595020.1 and YP_004595021.1) or (YP_004591760.1 and YP_004595020.1 and YP_004595021.1) or (YP_004592809.1 and YP_004595020.1 and YP_004595021.1)

130. Deoxyguanylate kinase (dGMP:ATP), EC 2.7.4.8
   ATP + DGMP <=> ADP + DGDP  (cytosol)
   Genes: YP_004591490.1

131. Nucleoside-diphosphate kinase (ATP:dGDP), EC 2.7.4.6
   ATP + DGDP <=> ADP + DGTP  (cytosol)
   Genes: YP_004590362.1 or YP_004592795.1

132. Nucleoside triphosphate pyrophosphorylase (dgtp), EC 3.6.1.19
   DGTP + H2O => DGMP + H+ + Diphosphate  (cytosol)
   Genes: YP_004590606.1 or YP_004592454.1

133. 5'-nucleotidase (dGMP), EC 3.1.3.89
   DGMP + H2O => Deoxyguanosine + Phosphate  (cytosol)
   Genes: YP_004590586.1 or YP_004592800.1 or YP_004593970.1 or YP_004595061.1

134. Nucleoside triphosphate tripolyhydrolase, EC 3.1.5.1
   DGTP + H2O => Deoxyguanosine + Inorganic triphosphate  (cytosol)
   Genes: YP_004592513.1

135. Ribonucleoside-diphosphate reductase (GDP) (glutaredoxin)
   GDP + Glutaredoxin (reduced) => DGDP + Glutaredoxin (oxidized) + H2O  (cytosol)
   Genes: (YP_004590500.1 and YP_004590501.1 and YP_004591455.1) or (YP_004590500.1 and YP_004590501.1 and YP_004593162.1) or (YP_004590500.1 and YP_004590501.1 and YP_004593750.1)

136. Ribonucleoside-diphosphate reductase (UDP), EC 1.17.4.1
   Reduced thioredoxin + UDP => DUDP + H2O + Oxidized thioredoxin  (cytosol)
   Genes: YP_004591760.1 or YP_004592809.1 or (YP_004595020.1 and YP_004595021.1) or (YP_004590414.1 and YP_004595020.1 and YP_004595021.1) or (YP_004591760.1 and YP_004595020.1 and YP_004595021.1) or (YP_004592809.1 and YP_004595020.1 and YP_004595021.1)

137. Ribonucleoside-diphosphate reductase (UDP) (glutaredoxin)
   Glutaredoxin (reduced) + UDP => DUDP + Glutaredoxin (oxidized) + H2O  (cytosol)
   Genes: (YP_004590500.1 and YP_004590501.1 and YP_004591455.1) or (YP_004590500.1 and YP_004590501.1 and YP_004593162.1) or (YP_004590500.1 and YP_004590501.1 and YP_004593750.1)

138. Ribonucleoside triphosphate reductase  ATP, EC 1.17.4.2
   ATP + Reduced thioredoxin => DATP + H2O + Oxidized thioredoxin  (cytosol)
   Genes: YP_004592130.1

139. Ribonucleoside-triphosphate reductase (ATP) (flavodoxin)
   ATP + Flavodoxin (reduced) - obsolete => DATP + H2O + Flavodoxin (oxidized) - obsolete  (cytosol)
   Genes: (YP_004590778.1 and YP_004592130.1) or (YP_004592130.1 and YP_004593000.1) or (YP_004590778.1 and YP_004591496.1 and YP_004592129.1 and YP_004592130.1) or (YP_004591496.1 and YP_004592129.1 and YP_004592130.1 and YP_004593000.1)

140. Ribonucleoside-triphosphate reductase (ATP) (flavodoxin)
   ATP + 2 Flavodoxin reduced + 2 H+ => DATP + 2 Flavodoxin semi oxidized + H2O  (cytosol)
   Genes: (YP_004590778.1 and YP_004592130.1) or (YP_004592130.1 and YP_004593000.1) or (YP_004590778.1 and YP_004591496.1 and YP_004592129.1 and YP_004592130.1) or (YP_004591496.1 and YP_004592129.1 and YP_004592130.1 and YP_004593000.1)

141. Ribonucleoside triphosphate reductase  GTP, EC 1.17.4.2
   GTP + Reduced thioredoxin => DGTP + H2O + Oxidized thioredoxin  (cytosol)
   Genes: YP_004592130.1

142. Ribonucleoside-triphosphate reductase (GTP) (flavodoxin)
   GTP + Flavodoxin (reduced) - obsolete => DGTP + H2O + Flavodoxin (oxidized) - obsolete  (cytosol)
   Genes: (YP_004590778.1 and YP_004592130.1) or (YP_004592130.1 and YP_004593000.1) or (YP_004590778.1 and YP_004591496.1 and YP_004592129.1 and YP_004592130.1) or (YP_004591496.1 and YP_004592129.1 and YP_004592130.1 and YP_004593000.1)

143. Ribonucleoside-triphosphate reductase (GTP) (flavodoxin)
   2 Flavodoxin reduced + GTP + 2 H+ => DGTP + 2 Flavodoxin semi oxidized + H2O  (cytosol)
   Genes: (YP_004590778.1 and YP_004592130.1) or (YP_004592130.1 and YP_004593000.1) or (YP_004590778.1 and YP_004591496.1 and YP_004592129.1 and YP_004592130.1) or (YP_004591496.1 and YP_004592129.1 and YP_004592130.1 and YP_004593000.1)

Subsystem: Nucleotide Salvage Pathway